One subsystem of blankName (saracardoso/Metabolic_Models), a genome-scale metabolic model of Homo sapiens: 25 reactions and 19 genes.

1. MAR00010, EC 3.1.1.23
   1-acylglycerol-VLDL pool + H2O → glycerol + fatty acid-VLDL pool  (cytosol)
   Genes: MGLL or ABHD12 or ABHD6

2. MAR00011
   0.5 fatty acid-chylomicron pool + 0.5 fatty acid-VLDL pool → fatty acid-uptake pool  (extracellular) Closed in the default model.

3. MAR00012
   fatty acid-uptake pool → 0.0001 (10Z)-heptadecenoic acid + 0.0001 (11Z,14Z)-eicosadienoic acid + 0.0001 (11Z,14Z,17Z)-eicosatrienoic acid + 0.0001 (13Z)-eicosenoic acid + 0.0001 (13Z)-octadecenoic acid + 0.0001 (13Z,16Z)-docosadienoic acid + 0.0001 (4Z,7Z,10Z,13Z,16Z)-DPA + 0.0001 (6Z,9Z)-octadecadienoic acid + 0.0001 (6Z,9Z,12Z,15Z,18Z)-TPA + 0.0001 (6Z,9Z,12Z,15Z,18Z,21Z)-THA + 0.0001 (7Z)-octadecenoic acid + 0.0001 (7Z)-tetradecenoic acid + 0.0001 (9E)-tetradecenoic acid + 0.0001 (9Z,12Z,15Z,18Z)-TTA + 0.0001 (9Z,12Z,15Z,18Z,21Z)-TPA + 0.0001 10,13,16,19-docosatetraenoic acid + 0.0001 10,13,16-docosatriynoic acid + 0.0001 12,15,18,21-tetracosatetraenoic acid + 0.0001 13,16,19-docosatrienoic acid + 0.0001 7-palmitoleic acid + 0.0001 8,11-eicosadienoic acid + 0.0001 9-eicosenoic acid + 0.0001 9-heptadecylenic acid + 0.0001 adrenic acid + 0.0082 arachidonate + 0.0001 behenic acid + 0.0001 cerotic acid + 0.0001 cis-cetoleic acid + 0.0001 cis-erucic acid + 0.0001 cis-gondoic acid + 0.0001 cis-vaccenic acid + 0.0041 DHA + 0.002 dihomo-gamma-linolenate + 0.0001 DPA + 0.0001 eicosanoate + 0.0001 elaidate + 0.001 EPA + 0.0001 gamma-linolenate + 0.0001 henicosanoic acid + 0.0001 lauric acid + 0.0001 lignocerate + 0.1535 linoleate + 0.0092 linolenate + 0.0001 margaric acid + 0.0001 mead acid + 0.0338 myristic acid + 0.0001 nervonic acid + 0.0001 nonadecylic acid + 0.3837 oleate + 0.0001 omega-3-arachidonic acid + 0.3015 palmitate + 0.0522 palmitolate + 0.0001 pentadecylic acid + 0.0001 physeteric acid + 0.046 stearate + 0.0001 stearidonic acid + 0.0001 tricosanoic acid + 0.0001 tridecylic acid + 0.0001 ximenic acid  (extracellular) Closed in the default model.

4. MAR00013, EC 3.1.1.34
   HDL → 20 cholesterol + 160 cholesterol-ester pool + HDL remnant  (extracellular)
   Genes: LPL Closed in the default model.

5. MAR00014, EC 3.1.1.34
   LDL → 680 cholesterol + 1515 cholesterol-ester pool + LDL remnant  (extracellular)
   Genes: LPL Closed in the default model.

6. MAR00477
   2 bile-PC pool + PC-LD pool + PE-LD pool → phospholipids extracellular pool  (extracellular) Closed in the default model.

7. MAR01185
   4(R)-hydroxy-dodec-(6Z)-enoate + CoA → (2E)-dodecenoyl-CoA + H+ + O2  (mitochondria)

8. MAR01227
   4(S)-hydroxy-dodec-(6Z)-enoate + CoA → (2E)-dodecenoyl-CoA + H+ + O2  (mitochondria)

9. MAR05233
   HDL remnant → 2 apoA1 + 30 H+ + 90 PC-LD pool + 25 PE-LD pool + 30 PS-LD pool + 75 SM pool  (lysosome) Closed in the default model.

10. MAR05234
   2 apoA1 + 20 cholesterol + 160 cholesterol-ester pool + 30 H+ + 90 PC-LD pool + 25 PE-LD pool + 30 PS-LD pool + 75 SM pool → HDL  (endoplasmic reticulum) Closed in the default model.

11. MAR05238
   LDL remnant → 25 2-lysolecithin pool + apoB100 + 110 CDP-diacylglycerol-LD-PI pool + 220 H+ + 425 PC-LD pool + 30 PE-LD pool + 160 SM pool  (lysosome)

12. MAR05239
   25 2-lysolecithin pool + apoB100 + 110 CDP-diacylglycerol-LD-PI pool + 680 cholesterol + 1515 cholesterol-ester pool + 220 H+ + 425 PC-LD pool + 30 PE-LD pool + 160 SM pool → LDL  (endoplasmic reticulum) Closed in the default model.

13. MAR05243
   VLDL remnant → 165 2-lysolecithin pool + apoB100 + 7 apoE + 500 cholesterol + 1645 cholesterol-ester pool + H+ + 2165 PC-LD pool + 185 PE-LD pool + PI pool + 755 SM pool  (lysosome)

14. cholesterol-ester pool formation and breakdown
   cholesterol-ester pool → 0.0004 cholesterol-ester-10,13,16,19-docosa + 0.0004 cholesterol-ester-10,13,16-docosa + 0.0004 cholesterol-ester-10-hepta + 0.0004 cholesterol-ester-11,14,17-eico + 0.0004 cholesterol-ester-11,14-eicosa + 0.0004 cholesterol-ester-11-docose + 0.0004 cholesterol-ester-11-eico + 0.0004 cholesterol-ester-12,15,18,21-tetracosa + 0.0004 cholesterol-ester-13,16,19-doco + 0.0004 cholesterol-ester-13,16-docosa + 0.0004 cholesterol-ester-13-docose + 0.0004 cholesterol-ester-13-eicose + 0.0004 cholesterol-ester-13-octade + 0.0004 cholesterol-ester-15-tetra + 0.0278 cholesterol-ester-4,7,10,13,16,19-doco + 0.0038 cholesterol-ester-4,7,10,13,16-docosa + 0.0116 cholesterol-ester-5,8,11,14,17-eico + 0.0004 cholesterol-ester-5,8,11-eico + 0.0004 cholesterol-ester-5-tetra + 0.0004 cholesterol-ester-6,9,12,15,18,21-tetra + 0.0004 cholesterol-ester-6,9,12,15,18-tetraco + 0.0025 cholesterol-ester-6,9,12,15-octa + 0.0004 cholesterol-ester-6,9-octa + 0.0059 cholesterol-ester-7,10,13,16,19-docosa + 0.0014 cholesterol-ester-7,10,13,16-docosa + 0.0004 cholesterol-ester-7-hexa + 0.0004 cholesterol-ester-7-octade + 0.0004 cholesterol-ester-7-tetrade + 0.0115 cholesterol-ester-8,11,14,17-eico + 0.0004 cholesterol-ester-8,11-eico + 0.0004 cholesterol-ester-9,12,15,18,21-tetra + 0.0004 cholesterol-ester-9,12,15,18-tetraco + 0.0004 cholesterol-ester-9-eicose + 0.0004 cholesterol-ester-9-heptade + 0.0004 cholesterol-ester-9-octa + 0.0004 cholesterol-ester-9-tetrade + 0.1083 cholesterol-ester-arach + 0.025 cholesterol-ester-cis-vac + 0.0215 cholesterol-ester-dihomo-gamma + 0.0004 cholesterol-ester-docosa + 0.0004 cholesterol-ester-eico + 0.0029 cholesterol-ester-gamma-lin + 0.0004 cholesterol-ester-heneico + 0.0004 cholesterol-ester-hepta + 0.0004 cholesterol-ester-hexacosa + 0.0004 cholesterol-ester-hexecose + 0.0004 cholesterol-ester-laur + 0.1915 cholesterol-ester-lin + 0.0084 cholesterol-ester-linolen + 0.0133 cholesterol-ester-myrist + 0.0004 cholesterol-ester-nanode + 0.1545 cholesterol-ester-ol + 0.222 cholesterol-ester-palm + 0.0219 cholesterol-ester-palmn + 0.0004 cholesterol-ester-penta + 0.1498 cholesterol-ester-stea + 0.0004 cholesterol-ester-tetraco + 0.0004 cholesterol-ester-trico + 0.0004 cholesterol-ester-tridec  (lysosome) Closed in the default model.

15. MAR05244
   165 2-lysolecithin pool + apoB100 + 7 apoE + 500 cholesterol + 1645 cholesterol-ester pool + H+ + 2165 PC-LD pool + 185 PE-LD pool + PI pool + 755 SM pool + 10385 TAG-VLDL pool → VLDL  (endoplasmic reticulum) Closed in the default model.

16. MAR05247
   chylomicron remnant → 2-lysolecithin pool + apoB48 + apoE + 2 cholesterol + 3 cholesterol-ester pool + 2 H+ + PC-LD pool + PE-LD pool + PI pool + PS-LD pool + SM pool + 90 TAG-chylomicron pool  (lysosome)

17. MAR09022
   TAG-extraction → 0.5 TAG-chylomicron pool + 0.5 TAG-VLDL pool  (extracellular)

18. 1-acylglycerol-3-phosphate pool formation and breakdown
   1-acylglycerol-3P pool ⇌ 0.0004 1-acylglycerol-3P-10,13,16,19-doco + 0.0004 1-acylglycerol-3P-10,13,16-docosa + 0.0004 1-acylglycerol-3P-10-heptade + 0.0004 1-acylglycerol-3P-11,14,17-eico + 0.0004 1-acylglycerol-3P-11,14-eicosa + 0.0004 1-acylglycerol-3P-11-docose + 0.0004 1-acylglycerol-3P-11-eico + 0.0004 1-acylglycerol-3P-12,15,18,21-tetra + 0.0004 1-acylglycerol-3P-13,16,19-doco + 0.0004 1-acylglycerol-3P-13,16-docosa + 0.0004 1-acylglycerol-3P-13-docose + 0.0004 1-acylglycerol-3P-13-eicose + 0.0004 1-acylglycerol-3P-13-octade + 0.0004 1-acylglycerol-3P-15-tetra + 0.0278 1-acylglycerol-3P-4,7,10,13,16,19-doco + 0.0038 1-acylglycerol-3P-4,7,10,13,16-docosa + 0.0116 1-acylglycerol-3P-5,8,11,14,17-eico + 0.0004 1-acylglycerol-3P-5,8,11-eico + 0.0004 1-acylglycerol-3P-5-tetrade + 0.0004 1-acylglycerol-3P-6,9,12,15,18,21-tetra + 0.0004 1-acylglycerol-3P-6,9,12,15,18-tetraco + 0.0025 1-acylglycerol-3P-6,9,12,15-octa + 0.0004 1-acylglycerol-3P-6,9-octa + 0.0059 1-acylglycerol-3P-7,10,13,16,19-docosa + 0.0014 1-acylglycerol-3P-7,10,13,16-docosa + 0.0004 1-acylglycerol-3P-7-hexade + 0.0004 1-acylglycerol-3P-7-octade + 0.0004 1-acylglycerol-3P-7-tetrade + 0.0115 1-acylglycerol-3P-8,11,14,17-eico + 0.0004 1-acylglycerol-3P-8,11-eico + 0.0004 1-acylglycerol-3P-9,12,15,18,21-tetra + 0.0004 1-acylglycerol-3P-9,12,15,18-tetraco + 0.0004 1-acylglycerol-3P-9-eicose + 0.0004 1-acylglycerol-3P-9-heptade + 0.0004 1-acylglycerol-3P-9-octade + 0.0004 1-acylglycerol-3P-9-tetrade + 0.1083 1-acylglycerol-3P-arach + 0.025 1-acylglycerol-3P-cis-vac + 0.0215 1-acylglycerol-3P-dihomo-gamma + 0.0004 1-acylglycerol-3P-docosa + 0.0004 1-acylglycerol-3P-eico + 0.0029 1-acylglycerol-3P-gamma-lin + 0.0004 1-acylglycerol-3P-heneico + 0.0004 1-acylglycerol-3P-heptade + 0.0004 1-acylglycerol-3P-hexacosa + 0.0004 1-acylglycerol-3P-hexecose + 0.0004 1-acylglycerol-3P-laur + 0.1915 1-acylglycerol-3P-lin + 0.0084 1-acylglycerol-3P-linolen + 0.0133 1-acylglycerol-3P-myrist + 0.0004 1-acylglycerol-3P-nanode + 0.1545 1-acylglycerol-3P-ol + 0.222 1-acylglycerol-3P-palm + 0.0219 1-acylglycerol-3P-palmn + 0.0004 1-acylglycerol-3P-pentade + 0.1498 1-acylglycerol-3P-stea + 0.0004 1-acylglycerol-3P-tetraco + 0.0004 1-acylglycerol-3P-trico + 0.0004 1-acylglycerol-3P-tridec  (cytosol)

19. MAR00561
   0.0001 1-acylglycerol-3P-10,13,16,19-doco + 0.0001 1-acylglycerol-3P-10,13,16-docosa + 0.0001 1-acylglycerol-3P-10-heptade + 0.0001 1-acylglycerol-3P-11,14,17-eico + 0.0001 1-acylglycerol-3P-11,14-eicosa + 0.0001 1-acylglycerol-3P-11-docose + 0.0001 1-acylglycerol-3P-11-eico + 0.0001 1-acylglycerol-3P-12,15,18,21-tetra + 0.0001 1-acylglycerol-3P-13,16,19-doco + 0.0001 1-acylglycerol-3P-13,16-docosa + 0.0001 1-acylglycerol-3P-13-docose + 0.0001 1-acylglycerol-3P-13-eicose + 0.0001 1-acylglycerol-3P-13-octade + 0.0001 1-acylglycerol-3P-15-tetra + 0.0081 1-acylglycerol-3P-4,7,10,13,16,19-doco + 0.0016 1-acylglycerol-3P-4,7,10,13,16-docosa + 0.0003 1-acylglycerol-3P-5,8,11,14,17-eico + 0.0001 1-acylglycerol-3P-5,8,11-eico + 0.0001 1-acylglycerol-3P-5-tetrade + 0.0001 1-acylglycerol-3P-6,9,12,15,18,21-tetra + 0.0001 1-acylglycerol-3P-6,9,12,15,18-tetraco + 0.0025 1-acylglycerol-3P-6,9,12,15-octa + 0.0001 1-acylglycerol-3P-6,9-octa + 0.0018 1-acylglycerol-3P-7,10,13,16,19-docosa + 0.0032 1-acylglycerol-3P-7,10,13,16-docosa + 0.0229 1-acylglycerol-3P-7-hexade + 0.0001 1-acylglycerol-3P-7-octade + 0.0001 1-acylglycerol-3P-7-tetrade + 0.0001 1-acylglycerol-3P-8,11,14,17-eico + 0.0001 1-acylglycerol-3P-8,11-eico + 0.0001 1-acylglycerol-3P-9,12,15,18,21-tetra + 0.0001 1-acylglycerol-3P-9,12,15,18-tetraco + 0.0001 1-acylglycerol-3P-9-eicose + 0.0001 1-acylglycerol-3P-9-heptade + 0.0001 1-acylglycerol-3P-9-octade + 0.0001 1-acylglycerol-3P-9-tetrade + 0.0521 1-acylglycerol-3P-arach + 0.0217 1-acylglycerol-3P-cis-vac + 0.0023 1-acylglycerol-3P-dihomo-gamma + 0.0001 1-acylglycerol-3P-docosa + 0.0001 1-acylglycerol-3P-eico + 0.003 1-acylglycerol-3P-gamma-lin + 0.0001 1-acylglycerol-3P-heneico + 0.0001 1-acylglycerol-3P-heptade + 0.0001 1-acylglycerol-3P-hexacosa + 0.0001 1-acylglycerol-3P-hexecose + 0.0001 1-acylglycerol-3P-laur + 0.281 1-acylglycerol-3P-lin + 0.0119 1-acylglycerol-3P-linolen + 0.0024 1-acylglycerol-3P-myrist + 0.0001 1-acylglycerol-3P-nanode + 0.4226 1-acylglycerol-3P-ol + 0.12 1-acylglycerol-3P-palm + 0.0001 1-acylglycerol-3P-palmn + 0.0001 1-acylglycerol-3P-pentade + 0.0384 1-acylglycerol-3P-stea + 0.0001 1-acylglycerol-3P-tetraco + 0.0001 1-acylglycerol-3P-trico + 0.0001 1-acylglycerol-3P-tridec → 1-acylglycerol-3P-bile-PC pool  (cytosol)
   Evidence: PMID 3111757

20. acyl-CoA pool formation and breakdown
   acyl-CoA pool → 0.0004 (10Z)-heptadecenoyl-CoA + 0.0004 (11Z)-docosenoyl-CoA + 0.0004 (11Z)-eicosenoyl-CoA + 0.0004 (11Z,14Z)-eicosadienoyl-CoA + 0.0004 (11Z,14Z,17Z)-eicosatrienoyl-CoA + 0.0004 (13Z)-docosenoyl-CoA + 0.0004 (13Z)-eicosenoyl-CoA + 0.0004 (13Z)-octadecenoyl-CoA + 0.0004 (13Z,16Z)-docosadienoyl-CoA + 0.0004 (15Z)-tetracosenoyl-CoA + 0.0038 (4Z,7Z,10Z,13Z,16Z)-docosapentaenoyl-CoA + 0.0278 (4Z,7Z,10Z,13Z,16Z,19Z)-docosahexaenoyl-CoA + 0.0004 (5Z,8Z,11Z)-eicosatrienoyl-CoA + 0.0116 (5Z,8Z,11Z,14Z,17Z)-eicosapentaenoyl-CoA + 0.0004 (6Z,9Z)-octadecadienoyl-CoA + 0.0025 (6Z,9Z,12Z,15Z)-octadecatetraenoyl-CoA + 0.0004 (6Z,9Z,12Z,15Z,18Z)-tetracosapentaenoyl-CoA + 0.0004 (6Z,9Z,12Z,15Z,18Z,21Z)-tetracosahexaenoyl-CoA + 0.0004 (7Z)-octadecenoyl-CoA + 0.0004 (7Z)-tetradecenoyl-CoA + 0.0014 (7Z,10Z,13Z,16Z)-docosatetraenoyl-CoA + 0.0059 (7Z,10Z,13Z,16Z,19Z)-docosapentaenoyl-CoA + 0.0004 (8Z,11Z)-eicosadienoyl-CoA + 0.0115 (8Z,11Z,14Z,17Z)-eicosatetraenoyl-CoA + 0.0004 (9E)-octadecenoyl-CoA + 0.0004 (9E)-tetradecenoyl-CoA + 0.0004 (9Z,12Z,15Z,18Z)-tetracosatetraenoyl-CoA + 0.0004 (9Z,12Z,15Z,18Z,21Z)-tetracosapentaenoyl-CoA + 0.0004 10,13,16,19-docosatetraenoyl-CoA + 0.0004 10,13,16-docosatrienoyl-CoA + 0.0004 12,15,18,21-tetracosatetraenoyl-CoA + 0.0004 13,16,19-docosatrienoyl-CoA + 0.0004 5-tetradecenoyl-CoA + 0.0004 7-hexadecenoyl-CoA + 0.0004 9-eicosenoyl-CoA + 0.0004 9-heptadecenoyl-CoA + 0.1083 arachidonyl-CoA + 0.025 cis-vaccenoyl-CoA + 0.0215 dihomo-gamma-linolenoyl-CoA + 0.0004 docosanoyl-CoA + 0.0004 eicosanoyl-CoA + 0.0029 gamma-linolenoyl-CoA + 0.0004 heneicosanoyl-CoA + 0.0004 heptadecanoyl-CoA + 0.0004 hexacosanoyl-CoA + 0.0004 hexacosenoyl-CoA + 0.0004 lauroyl-CoA + 0.0084 linolenoyl-CoA + 0.1915 linoleoyl-CoA + 0.0133 myristoyl-CoA + 0.0004 nonadecanoyl-CoA + 0.1545 oleoyl-CoA + 0.0219 palmitoleoyl-CoA + 0.222 palmitoyl-CoA + 0.0004 pentadecanoyl-CoA + 0.1498 stearoyl-CoA + 0.0004 tetracosanoyl-CoA + 0.0004 tricosanoyl-CoA + 0.0004 tridecanoyl-CoA  (cytosol) Closed in the default model.

21. MAR00553
   0.0001 (10Z)-heptadecenoyl-CoA + 0.0001 (11Z)-docosenoyl-CoA + 0.0001 (11Z)-eicosenoyl-CoA + 0.0001 (11Z,14Z)-eicosadienoyl-CoA + 0.0001 (11Z,14Z,17Z)-eicosatrienoyl-CoA + 0.0001 (13Z)-docosenoyl-CoA + 0.0001 (13Z)-eicosenoyl-CoA + 0.0001 (13Z)-octadecenoyl-CoA + 0.0001 (13Z,16Z)-docosadienoyl-CoA + 0.0001 (15Z)-tetracosenoyl-CoA + 0.0016 (4Z,7Z,10Z,13Z,16Z)-docosapentaenoyl-CoA + 0.0081 (4Z,7Z,10Z,13Z,16Z,19Z)-docosahexaenoyl-CoA + 0.0001 (5Z,8Z,11Z)-eicosatrienoyl-CoA + 0.0003 (5Z,8Z,11Z,14Z,17Z)-eicosapentaenoyl-CoA + 0.0001 (6Z,9Z)-octadecadienoyl-CoA + 0.0025 (6Z,9Z,12Z,15Z)-octadecatetraenoyl-CoA + 0.0001 (6Z,9Z,12Z,15Z,18Z)-tetracosapentaenoyl-CoA + 0.0001 (6Z,9Z,12Z,15Z,18Z,21Z)-tetracosahexaenoyl-CoA + 0.0001 (7Z)-octadecenoyl-CoA + 0.0001 (7Z)-tetradecenoyl-CoA + 0.0032 (7Z,10Z,13Z,16Z)-docosatetraenoyl-CoA + 0.0018 (7Z,10Z,13Z,16Z,19Z)-docosapentaenoyl-CoA + 0.0001 (8Z,11Z)-eicosadienoyl-CoA + 0.0001 (8Z,11Z,14Z,17Z)-eicosatetraenoyl-CoA + 0.0001 (9E)-octadecenoyl-CoA + 0.0001 (9E)-tetradecenoyl-CoA + 0.0001 (9Z,12Z,15Z,18Z)-tetracosatetraenoyl-CoA + 0.0001 (9Z,12Z,15Z,18Z,21Z)-tetracosapentaenoyl-CoA + 0.0001 10,13,16,19-docosatetraenoyl-CoA + 0.0001 10,13,16-docosatrienoyl-CoA + 0.0001 12,15,18,21-tetracosatetraenoyl-CoA + 0.0001 13,16,19-docosatrienoyl-CoA + 0.0001 5-tetradecenoyl-CoA + 0.0229 7-hexadecenoyl-CoA + 0.0001 9-eicosenoyl-CoA + 0.0001 9-heptadecenoyl-CoA + 0.0521 arachidonyl-CoA + 0.0217 cis-vaccenoyl-CoA + 0.0023 dihomo-gamma-linolenoyl-CoA + 0.0001 docosanoyl-CoA + 0.0001 eicosanoyl-CoA + 0.003 gamma-linolenoyl-CoA + 0.0001 heneicosanoyl-CoA + 0.0001 heptadecanoyl-CoA + 0.0001 hexacosanoyl-CoA + 0.0001 hexacosenoyl-CoA + 0.0001 lauroyl-CoA + 0.0119 linolenoyl-CoA + 0.281 linoleoyl-CoA + 0.0024 myristoyl-CoA + 0.0001 nonadecanoyl-CoA + 0.4226 oleoyl-CoA + 0.0001 palmitoleoyl-CoA + 0.12 palmitoyl-CoA + 0.0001 pentadecanoyl-CoA + 0.0384 stearoyl-CoA + 0.0001 tetracosanoyl-CoA + 0.0001 tricosanoyl-CoA + 0.0001 tridecanoyl-CoA → acyl-CoA-bile-PC pool  (cytosol)
   Evidence: PMID 3111757

22. cholesterol-ester pool formation and breakdown
   cholesterol-ester pool → 0.0004 cholesterol-ester-10,13,16,19-docosa + 0.0004 cholesterol-ester-10,13,16-docosa + 0.0004 cholesterol-ester-10-hepta + 0.0004 cholesterol-ester-11,14,17-eico + 0.0004 cholesterol-ester-11,14-eicosa + 0.0004 cholesterol-ester-11-docose + 0.0004 cholesterol-ester-11-eico + 0.0004 cholesterol-ester-12,15,18,21-tetracosa + 0.0004 cholesterol-ester-13,16,19-doco + 0.0004 cholesterol-ester-13,16-docosa + 0.0004 cholesterol-ester-13-docose + 0.0004 cholesterol-ester-13-eicose + 0.0004 cholesterol-ester-13-octade + 0.0004 cholesterol-ester-15-tetra + 0.0278 cholesterol-ester-4,7,10,13,16,19-doco + 0.0038 cholesterol-ester-4,7,10,13,16-docosa + 0.0116 cholesterol-ester-5,8,11,14,17-eico + 0.0004 cholesterol-ester-5,8,11-eico + 0.0004 cholesterol-ester-5-tetra + 0.0004 cholesterol-ester-6,9,12,15,18,21-tetra + 0.0004 cholesterol-ester-6,9,12,15,18-tetraco + 0.0025 cholesterol-ester-6,9,12,15-octa + 0.0004 cholesterol-ester-6,9-octa + 0.0059 cholesterol-ester-7,10,13,16,19-docosa + 0.0014 cholesterol-ester-7,10,13,16-docosa + 0.0004 cholesterol-ester-7-hexa + 0.0004 cholesterol-ester-7-octade + 0.0004 cholesterol-ester-7-tetrade + 0.0115 cholesterol-ester-8,11,14,17-eico + 0.0004 cholesterol-ester-8,11-eico + 0.0004 cholesterol-ester-9,12,15,18,21-tetra + 0.0004 cholesterol-ester-9,12,15,18-tetraco + 0.0004 cholesterol-ester-9-eicose + 0.0004 cholesterol-ester-9-heptade + 0.0004 cholesterol-ester-9-octa + 0.0004 cholesterol-ester-9-tetrade + 0.1083 cholesterol-ester-arach + 0.025 cholesterol-ester-cis-vac + 0.0215 cholesterol-ester-dihomo-gamma + 0.0004 cholesterol-ester-docosa + 0.0004 cholesterol-ester-eico + 0.0029 cholesterol-ester-gamma-lin + 0.0004 cholesterol-ester-heneico + 0.0004 cholesterol-ester-hepta + 0.0004 cholesterol-ester-hexacosa + 0.0004 cholesterol-ester-hexecose + 0.0004 cholesterol-ester-laur + 0.1915 cholesterol-ester-lin + 0.0084 cholesterol-ester-linolen + 0.0133 cholesterol-ester-myrist + 0.0004 cholesterol-ester-nanode + 0.1545 cholesterol-ester-ol + 0.222 cholesterol-ester-palm + 0.0219 cholesterol-ester-palmn + 0.0004 cholesterol-ester-penta + 0.1498 cholesterol-ester-stea + 0.0004 cholesterol-ester-tetraco + 0.0004 cholesterol-ester-trico + 0.0004 cholesterol-ester-tridec  (endoplasmic reticulum) Closed in the default model.

23. MAR00031
   0.19 1,2-diacylglycerol-LD-TAG pool + 0.0014 1-acyl-PE pool + 0.0024 1-radyl-2-acyl-sn-glycero-3-phosphocholine + 0.0006 2-lysolecithin pool + 0.005 cholesterol + 0.34 cholesterol-ester pool + 0.0008 O-1-alk-1-enyl-2-acyl-sn-glycero-3-phosphoethanolamine + 0.0092 PC-LD pool + 0.0034 PE-LD pool + 0.0016 PI pool + 0.0002 PS-LD pool + 0.0004 SM pool + 0.44 TAG-LD pool + 0.005 fatty acid pool → lipid droplet  (cytosol)
   Genes: PLIN3 or FITM1 or PLIN2 or PLIN1 or PLIN4 or BSCL2 or CIDEA or FITM2

24. MAR00032
   lipid droplet → 0.19 1,2-diacylglycerol-LD-TAG pool + 0.0014 1-acyl-PE pool + 0.0024 1-radyl-2-acyl-sn-glycero-3-phosphocholine + 0.0006 2-lysolecithin pool + 0.005 cholesterol + 0.34 cholesterol-ester pool + 0.0008 O-1-alk-1-enyl-2-acyl-sn-glycero-3-phosphoethanolamine + 0.0092 PC-LD pool + 0.0034 PE-LD pool + 0.0016 PI pool + 0.0002 PS-LD pool + 0.0004 SM pool + 0.44 TAG-LD pool + 0.005 fatty acid pool  (cytosol)
   Genes: PRKACA or PRKACB or PRKACG or FABP4 or PPP1CA or PPP1CC or PPP1CB

25. Fatty acid pool formation and breakdown
   fatty acid pool ⇌ 0.0004 (10Z)-heptadecenoic acid + 0.0004 (11Z,14Z)-eicosadienoic acid + 0.0004 (11Z,14Z,17Z)-eicosatrienoic acid + 0.0004 (13Z)-eicosenoic acid + 0.0004 (13Z)-octadecenoic acid + 0.0004 (13Z,16Z)-docosadienoic acid + 0.0038 (4Z,7Z,10Z,13Z,16Z)-DPA + 0.0004 (6Z,9Z)-octadecadienoic acid + 0.0004 (6Z,9Z,12Z,15Z,18Z)-TPA + 0.0004 (6Z,9Z,12Z,15Z,18Z,21Z)-THA + 0.0004 (7Z)-octadecenoic acid + 0.0004 (7Z)-tetradecenoic acid + 0.0004 (9E)-tetradecenoic acid + 0.0004 (9Z,12Z,15Z,18Z)-TTA + 0.0004 (9Z,12Z,15Z,18Z,21Z)-TPA + 0.0004 10,13,16,19-docosatetraenoic acid + 0.0004 10,13,16-docosatriynoic acid + 0.0004 12,15,18,21-tetracosatetraenoic acid + 0.0004 13,16,19-docosatrienoic acid + 0.0004 7-palmitoleic acid + 0.0004 8,11-eicosadienoic acid + 0.0004 9-eicosenoic acid + 0.0004 9-heptadecylenic acid + 0.0014 adrenic acid + 0.1083 arachidonate + 0.0004 behenic acid + 0.0004 cerotic acid + 0.0004 cis-cetoleic acid + 0.0004 cis-erucic acid + 0.0004 cis-gondoic acid + 0.025 cis-vaccenic acid + 0.0278 DHA + 0.0215 dihomo-gamma-linolenate + 0.0059 DPA + 0.0004 eicosanoate + 0.0004 elaidate + 0.0116 EPA + 0.0029 gamma-linolenate + 0.0004 henicosanoic acid + 0.0004 lauric acid + 0.0004 lignocerate + 0.1915 linoleate + 0.0084 linolenate + 0.0004 margaric acid + 0.0004 mead acid + 0.0133 myristic acid + 0.0004 nervonic acid + 0.0004 nonadecylic acid + 0.1545 oleate + 0.0115 omega-3-arachidonic acid + 0.222 palmitate + 0.0219 palmitolate + 0.0004 pentadecylic acid + 0.0004 physeteric acid + 0.1498 stearate + 0.0025 stearidonic acid + 0.0004 tricosanoic acid + 0.0004 tridecylic acid + 0.0004 ximenic acid  (cytosol)

Subsystem: Pool reactions